One subsystem of SciMM904wyr1 (JBEI/jqmm), a genome-scale metabolic model of Saccharomyces cerevisiae S288C: 26 reactions and 10 genes.

1. L arginine transport in via proton antiport  vacuolar
   L-Arginine [cytosol] + H+ [vacuole] → H+ [cytosol] + L-Arginine [vacuole]
   Genes: VBA2 [YBR293W]

2. L aspartate transport out via proton symport  vacuolar
   L-Aspartate [vacuole] + H+ [vacuole] → L-Aspartate [cytosol] + H+ [cytosol]
   Genes: AVT6 [YER119C]

3. CO2 vacuolar transport
   CO2 [cytosol] ⇌ CO2 [vacuole]

4. Glycogen vacuolar  transport  via autophagy
   glycogen [cytosol] → glycogen [vacuole]

5. Glucose transport  vacuolar
   D-Glucose [cytosol] ⇌ D-Glucose [vacuole]

6. L glutamate transport out via proton symport  vacuolar
   L-Glutamate [vacuole] + H+ [vacuole] → L-Glutamate [cytosol] + H+ [cytosol]
   Genes: AVT6 [YER119C]

7. Reduced glutathione via ABC system  vacuolar
   Reduced glutathione [cytosol] + ATP [vacuole] + H2O [vacuole] → ADP [vacuole] + Reduced glutathione [vacuole] + H+ [vacuole] + Phosphate [vacuole]
   Genes: YCF1 [YDR135C]

8. H2O transport  vacuolar
   H2O [cytosol] ⇌ H2O [vacuole]

9. L histidine transport in via proton antiport  vacuolar
   L-Histidine [cytosol] + H+ [vacuole] → H+ [cytosol] + L-Histidine [vacuole]
   Genes: VBA2 [YBR293W] or VBA1 [YMR088C] or VBA3 [YCL069W]

10. L cystine transport via proton symport  vacuolar
   L-Cystine [vacuole] + H+ [vacuole] → L-Cystine [cytosol] + H+ [cytosol]
   Genes: ERS1 [YCR075C]

11. L lysine transport in via proton antiport  vacuolar
   L-Lysine [cytosol] + H+ [vacuole] → H+ [cytosol] + L-Lysine [vacuole]
   Genes: VBA2 [YBR293W] or VBA3 [YCL069W] or VBA1 [YMR088C]

12. Phosphatidylethanolamine vacuolar transport  yeast specific
   phosphatidylethanolamine, yeast-specific [cytosol] ⇌ phosphatidylethanolamine, yeast-specific [vacuole]

13. Phosphate vacuolar transport via proton symport
   H+ [cytosol] + Phosphate [cytosol] ⇌ H+ [vacuole] + Phosphate [vacuole]

14. Phosphatidylserine vacuolar transport  yeast specific
   phosphatidylserine, yeast-specific [cytosol] ⇌ phosphatidylserine, yeast-specific [vacuole]

15. Taurcholate via ABC system  vacuolar
   taurocholic acid [cytosol] + ATP [vacuole] + H2O [vacuole] → ADP [vacuole] + H+ [vacuole] + Phosphate [vacuole] + taurocholic acid [vacuole]
   Genes: YBT1 [YLL048C]

16. Trehalose vacuolar transport via proton symport
   H+ [cytosol] + Trehalose [cytosol] ⇌ H+ [vacuole] + Trehalose [vacuole]

17. L asparagine transport in via proton antiport  vacuolar
   L-Asparagine [cytosol] + H+ [vacuole] → H+ [cytosol] + L-Asparagine [vacuole]
   Genes: AVT1 [YJR001W]

18. L asparagine transport out via proton symport  vacuolar
   L-Asparagine [vacuole] + H+ [vacuole] → L-Asparagine [cytosol] + H+ [cytosol]
   Genes: AVT3 [YKL146W] or AVT4 [YNL101W]

19. L glutamine transport in via proton antiport  vacuolar
   L-Glutamine [cytosol] + H+ [vacuole] → H+ [cytosol] + L-Glutamine [vacuole]
   Genes: AVT1 [YJR001W]

20. L glutamine transport out via proton symport  vacuolar
   L-Glutamine [vacuole] + H+ [vacuole] → L-Glutamine [cytosol] + H+ [cytosol]
   Genes: AVT3 [YKL146W] or AVT4 [YNL101W]

21. L isoleucine transport in via proton antiport  vacuolar
   L-Isoleucine [cytosol] + H+ [vacuole] → H+ [cytosol] + L-Isoleucine [vacuole]
   Genes: AVT1 [YJR001W]

22. L isoleucine transport out via proton symport  vacuolar
   H+ [vacuole] + L-Isoleucine [vacuole] → H+ [cytosol] + L-Isoleucine [cytosol]
   Genes: AVT3 [YKL146W] or AVT4 [YNL101W]

23. L leucine transport in via proton antiport  vacuolar
   L-Leucine [cytosol] + H+ [vacuole] → H+ [cytosol] + L-Leucine [vacuole]
   Genes: AVT1 [YJR001W]

24. L leucine transport out via proton symport  vacuolar
   H+ [vacuole] + L-Leucine [vacuole] → H+ [cytosol] + L-Leucine [cytosol]
   Genes: AVT4 [YNL101W] or AVT3 [YKL146W]

25. L tyrosine transport in via proton antiport  vacuolar
   L-Tyrosine [cytosol] + H+ [vacuole] → H+ [cytosol] + L-Tyrosine [vacuole]
   Genes: VBA2 [YBR293W] or AVT1 [YJR001W]

26. L tyrosine transport out via proton symport  vacuolar
   H+ [vacuole] + L-Tyrosine [vacuole] → H+ [cytosol] + L-Tyrosine [cytosol]
   Genes: AVT3 [YKL146W] or AVT4 [YNL101W]

Genes: VBA2, AVT1, AVT3, AVT4, AVT6, YCF1, VBA1, VBA3, ERS1, YBT1

Subsystem: Transport, Vacuolar